model_1 (rafaefarrukh/BSc_Thesis): Xenobiotic tolerance
Organism: an organism or community that the file does not name
11 reactions and 4 genes.
The model file names no subsystems; reactions are grouped by the subsystem or pathway that their identifiers have in BiGG, VMH, KEGG or MetaCyc, so a group may be only a fragment of its pathway.

1. TNT nitroreductase 4 Hydroxylamino 2 6 dinitrotoluene (TNTR1)
   H+ + 2 NADPH + 2 4 6 Trinitrotoluene → 4 Hydroxylamino 2 6 dinitrotoluene + H2O + 2 NADP+  (cytosol)
   Genes: BHNFPM_01223 or BHNFPM_02808

2. 2 4 6 dinitrotoluene meisenheimer dihydrideTNT derived hydroxylamines condensation (TNTHAC1)
   4 Hydroxylamino 2 6 dinitrotoluene + 2 4 6 trinitrotoluene Meisenheimer dihydride complex → N N bis 3 5 dinitrotolyl amine + H2O + Nitrite  (cytosol)
   Genes: none (spontaneous)

3. N N bis 3 5 dinitrotolyl  amine extrusion pump (DNTAep)
   N N bis 3 5 dinitrotolyl amine [cytosol] + H+ [periplasm] → N N bis 3 5 dinitrotolyl amine [extracellular space] + H+ [cytosol]
   Genes: BHNFPM_01789

4. TNT nitroreductase 4 Hydroxylamino 2 6 dinitrotoluene (TNTR1x)
   H+ + 2 NADH + 2 4 6 Trinitrotoluene → 4 Hydroxylamino 2 6 dinitrotoluene + H2O + 2 NAD+  (cytosol)
   Genes: BHNFPM_01223 or BHNFPM_02389

5. TNT nitroreductase 2 Hydroxylamino 4 6 dinitrotoluene (TNTR2)
   H+ + 2 NADPH + 2 4 6 Trinitrotoluene → 2 Hydroxylamino 4 6 dinitrotoluene + H2O + 2 NADP+  (cytosol)
   Genes: BHNFPM_01223 or BHNFPM_02808

6. 2 4 6 dinitrotoluene meisenheimer dihydrideTNT derived hydroxylamines condensation (TNTHAC2)
   2 Hydroxylamino 4 6 dinitrotoluene + 2 4 6 trinitrotoluene Meisenheimer dihydride complex → N 2 methyl 3 5 dinitrophenyl 4 methyl 3 5 dinitroaniline + H2O + Nitrite  (cytosol)
   Genes: none (spontaneous)

7. N  2 methyl 3 5 dinitrophenyl  4 methyl 3 5 dinitroaniline extrusion pump (MDNTHAep)
   N 2 methyl 3 5 dinitrophenyl 4 methyl 3 5 dinitroaniline [cytosol] + H+ [periplasm] → N 2 methyl 3 5 dinitrophenyl 4 methyl 3 5 dinitroaniline [extracellular space] + H+ [cytosol]
   Genes: BHNFPM_01789

8. TNT nitroreductase 2 Hydroxylamino 4 6 dinitrotoluene (TNTR2x)
   H+ + 2 NADH + 2 4 6 Trinitrotoluene → 2 Hydroxylamino 4 6 dinitrotoluene + H2O + 2 NAD+  (cytosol)
   Genes: BHNFPM_01223

9. TNT nitroreductase Meisenheimer monohydride complex forming (TNTR3)
   H+ + NADPH + 2 2 4 6 Trinitrotoluene → NADP+ + 2 2 4 6 Trinitrotoluene Meisenheimer monohydride complex  (cytosol)
   Genes: BHNFPM_01223

10. TNT nitroreductase Meisenheimer dihydride complex forming (TNTR4)
   H+ + NADPH + 2 2 4 6 Trinitrotoluene Meisenheimer monohydride complex → NADP+ + 2 2 4 6 trinitrotoluene Meisenheimer dihydride complex  (cytosol)
   Genes: BHNFPM_01223

11. 2 4 6 trinitrotoluene extrusion pump (TNTep)
   H+ [periplasm] + 2 4 6 Trinitrotoluene [cytosol] → H+ [cytosol] + 2 4 6 Trinitrotoluene [extracellular space]
   Genes: BHNFPM_01789